Tropane, piperidine and pyridine alkaloid biosynthesis in Acetobacter pasteurianus (strain NBRC 3283 / LMG 1513 / CCTM 1153)
Subsystem of Path2Models BMID000000141044, a genome-scale metabolic model of Acetobacter pasteurianus (strain NBRC 3283 / LMG 1513 / CCTM 1153). It holds 5 reactions and 10 genes.
The model assigns no subsystems; reactions are grouped by the KEGG pathway of their KEGG reaction, so a group may be only a fragment of its pathway. Arrows are two-way because the pipeline did not curate directions.

1. L-Phenylalanine:2-oxoglutarate aminotransferase (MNXR32168_i), EC 2.6.1.1, 2.6.1.24, 2.6.1.42, 2.6.1.5, 2.6.1.57, 2.6.1.58, 2.6.1.60, 2.6.1.7, 2.6.1.9
   2-oxoglutarate + L-phenylalanine <=> keto-phenylpyruvate + L-glutamate  (intracellular)
   Genes: APA01_23090 or APA01_19530 or APA01_19540 or APA01_20750 or MetaCyc_GI0T_443_MONOMER or MetaCyc_GI0T_1551_MONOMER or MetaCyc_GI0T_1955_MONOMER or MetaCyc_GI0T_1956_MONOMER or MetaCyc_GI0T_2077_MONOMER

2. L-phenylalanine:pyruvate aminotransferase (MNXR8072_i), EC 2.6.1.58
   pyruvate + L-phenylalanine <=> keto-phenylpyruvate + L-alanine zwitterion  (intracellular)
   Genes: APA01_19530 or APA01_19540 or APA01_20750 or APA01_23090

3. L-Lysine:NAD+ 6-oxidoreductase (deaminating) (MNXR7284_i), EC 1.4.1.18
   H2O + L-lysinium(1+) + NAD(+) <=> H(+) + NADH(2-) + NH4(+) + allysine zwitterion  (intracellular)

4. (S)-2-Amino-6-oxohexanoate hydro-lyase (spontaneous) (MNXR317_i), EC 1.4.1.18
   H(+) + H2O + L-1-piperideine-6-carboxylate <=> allysine zwitterion  (intracellular)

5. L-lysine carboxy-lyase (cadaverine-forming) (MNXR3346_i), EC 4.1.1.18
   H(+) + L-lysinium(1+) <=> CO(2) + cadaverine  (intracellular)
   Genes: MetaCyc_GI0T_2679_MONOMER

Genes: APA01_23090, APA01_19530, APA01_19540, APA01_20750, MetaCyc_GI0T_443_MONOMER, MetaCyc_GI0T_1551_MONOMER, MetaCyc_GI0T_1955_MONOMER, MetaCyc_GI0T_1956_MONOMER, MetaCyc_GI0T_2077_MONOMER, MetaCyc_GI0T_2679_MONOMER